One subsystem of Genome-scale model of Yarrowia lipolytica W29 (yhong075-sketch/iyali26_gem), a genome-scale metabolic model of Yarrowia lipolytica: 24 reactions and 1 gene.

- (1-3)-beta-D-glucan [endosome] <=> (1-3)-beta-D-glucan [cytoplasm]. (1-3)-beta-D-glucan transport, no gene assigned.
- choline [endosome] <=> choline [cytoplasm]. choline transport, no gene assigned.
- ergosterol [cytoplasm] <=> ergosterol [endosome]. ergosterol transport, no gene assigned.
- zymosterol [endosome] <=> zymosterol [cytoplasm]. zymosterol transport, no gene assigned.
- ATP [cytoplasm] <=> ATP [endosome]. ATP transport, cytoplasm-cell envelope, no gene assigned.
- ADP [cytoplasm] <=> ADP [endosome]. ADP transport, cytoplasm-cell envelope, no gene assigned.
- H+_p+1 [cytoplasm] <=> H+_p+1 [endosome]. H+ transport, cytoplasm-cell envelope, no gene assigned.
- H2O [cytoplasm] <=> H2O [endosome]. H2O transport, cytoplasm-cell envelope, no gene assigned.
- phosphate [cytoplasm] <=> phosphate [endosome]. phosphate transport, cytoplasm-cell envelope, no gene assigned.
- sn-glycero-3-phosphocholine [endosome] <=> sn-glycero-3-phosphocholine [cytoplasm]. sn-glycero-3-phosphocholine transport, cell envelope-cytoplasm, no gene assigned.
- 1-(sn-glycero-3-phospho)-1D-myo-inositol [endosome] <=> 1-(sn-glycero-3-phospho)-1D-myo-inositol [cytoplasm]. 1-(sn-glycero-3-phospho)-1D-myo-inositol transport, cell envelope-cytoplasm, no gene assigned.
- palmitate [endosome] <=> palmitate [cytoplasm]. palmitate transport, cell envelope-cytoplasm, no gene assigned.
- palmitoleate [endosome] <=> palmitoleate [cytoplasm]. palmitoleate transport, cell envelope-cytoplasm, no gene assigned.
- stearate [endosome] <=> stearate [cytoplasm]. stearate transport, cell envelope-cytoplasm, no gene assigned.
- oleate [endosome] <=> oleate [cytoplasm]. oleate transport, cell envelope-cytoplasm, no gene assigned.
- icosanoyl-CoA [endosome] <=> icosanoyl-CoA [cytoplasm]. icosanoyl-CoA transport, cell envelope-cytoplasm, no gene assigned.
- docosanoyl-CoA [endosome] <=> docosanoyl-CoA [cytoplasm]. docosanoyl-CoA transport, cell envelope-cytoplasm, no gene assigned.
- tetracosanoyl-CoA [endosome] <=> tetracosanoyl-CoA [cytoplasm]. tetracosanoyl-CoA transport, cell envelope-cytoplasm, no gene assigned.
- hexacosanoyl-CoA [endosome] <=> hexacosanoyl-CoA [cytoplasm]. hexacosanoyl-CoA transport, cell envelope-cytoplasm, no gene assigned.
- 1-phosphatidyl-1D-myo-inositol 4,5-bisphosphate [endosome] <=> 1-phosphatidyl-1D-myo-inositol 4,5-bisphosphate [cytoplasm]. 1-phosphatidyl-1D-myo-inositol 4,5-bisphosphate transport, cell envelope-cytoplasm, no gene assigned.
- 1-phosphatidyl-1D-myo-inositol 4-phosphate [endosome] <=> 1-phosphatidyl-1D-myo-inositol 4-phosphate [cytoplasm]. 1-phosphatidyl-1D-myo-inositol 4-phosphate transport, cell envelope-cytoplasm, no gene assigned.
- phosphatidylcholine [cytoplasm] <=> phosphatidylcholine [endosome]. phosphatidylcholine transport (EC 7.6.2.1), encoded by YALI1_C00694g [YALI1C00694g].
- phosphatidylethanolamine [cytoplasm] <=> phosphatidylethanolamine [endosome]. phosphatidylethanolamine transport (EC 7.6.2.1), encoded by YALI1_C00694g [YALI1C00694g].
- phosphatidyl-L-serine [cytoplasm] <=> 1-acylglycerophosphoethanolamine [endosome]. phosphatidyl-L-serine transport (EC 7.6.2.1), encoded by YALI1_C00694g [YALI1C00694g].

Subsystem: Transport, envelope